Beta-alanine metabolism in Escherichia coli KTE184
Subsystem of AGORA2 Escherichia coli KTE184, a genome-scale metabolic model of Escherichia coli KTE184, version 2.01. It holds 8 reactions and 19 genes.

reaction | equation | compartment | EC | gene rule | PMID
ABUTD: Aminobutyraldehyde Dehydrogenase | 4-Aminobutanal + H2O + NAD+ -> 4-Aminobutanoate + 2 H+ + NADH | cytosol | 1.2.1.-, 1.2.1.19, 1.2.1.3 | (WP_000183978.1 or WP_000138621.1 or WP_001075690.1 or WP_000115948.1 or WP_000153502.1) or A13E_RS09665 or (WP_000799956.1 or WP_001289165.1 or A13E_RS21675) or A13E_RS09800 | -
ABUTR: 4-Aminobutyraldehyde:nad[c]+ oxidoreductase | 4-Aminobutanal + H2O + NADP+ <-> 4-Aminobutanoate + 2 H+ + NADPH | cytosol | 1.2.1.3 | WP_001075690.1 or WP_000115948.1 or WP_000153502.1 or WP_000183978.1 or WP_000138621.1 | -
ASP1DC: Aspartate 1-Decarboxylase | L-aspartate + H+ -> beta-alanine + CO2 | cytosol | 4.1.1.11, 4.1.1.15 | 1181730.3.1451.peg | -
BAMHH: beta-Alanyl-N(pai)-methyl-L-histidine hydrolase | Anserine + H2O <-> 3-Methylhistidine + beta-alanine | cytosol | - | WP_000444561.1 | -
CEBALAOR: N-(D-1-carboxyethyl)-beta-alanine:NAD+ oxidoreductase(beta-alanine-forming) | beta-Alanopine + H2O + NAD+ <-> beta-alanine + H+ + NADH + Pyruvate | cytosol | - | WP_000624375.1 or A13E_RS16605 | -
NABALAAH: N-Acetyl-beta-alanine amidohydrolase | H2O + N-Acetyl-beta-alanine <-> Acetate + beta-alanine | cytosol | - | A13E_RS13355 or WP_001326138.1 or WP_000271153.1 | -
BACOAAL: beta-Alanyl-CoA cmmonia-lyase | beta-Alanyl-CoA <-> H+ + Ammonium + acryloyl-CoA(4-) | cytosol | - | A13E_RS18990 or WP_001230081.1 | -
BAMPPALDOX: Beta-Aminopropion Aldehyde:NAD+ Oxidoreductase | beta-Aminopropion aldehyde + H2O + NAD+ -> beta-alanine + 2 H+ + NADH | cytosol | - | (WP_001075690.1 or WP_000115948.1 or WP_000153502.1 or WP_000183978.1 or WP_000138621.1) or A13E_RS09800 | -